One subsystem of D_formicigenerans (behzadk/ParaGEM), a genome-scale metabolic model of an organism or community that the file does not name: 20 reactions and 26 genes.
The model file names no subsystems; reactions are grouped by the subsystem or pathway that their identifiers have in BiGG, VMH, KEGG or MetaCyc, so a group may be only a fragment of its pathway.

reaction | equation | compartment | EC | gene rule | PMID
Enolase | D-Glycerate 2-phosphate <-> H2O + Phosphoenolpyruvate | cytosol | 4.2.1.11 | EDR45935_1 | -
Pyruvate kinase | ADP + H+ + Phosphoenolpyruvate -> ATP + Pyruvate | cytosol | 2.7.1.40 | EDR46951_1 | -
L-lactate dehydrogenase | L-Lactate + NAD+ <-> H+ + NADH + Pyruvate | cytosol | 1.1.1.27 | EDR48428_1 | -
Glucose 6 phosphate isomerase | Beta D glucose 6 phosphate <-> D-Fructose 6-phosphate | cytosol | 5.3.1.9 | - | -
Phosphofructokinase | ATP + D-Fructose 6-phosphate -> ADP + D-Fructose 1,6-bisphosphate + H+ | cytosol | 2.7.1.11 | EDR46303_1 or EDR46601_1 | -
Fructose-bisphosphate aldolase | D-Fructose 1,6-bisphosphate <-> Dihydroxyacetone phosphate + Glyceraldehyde 3-phosphate | cytosol | 4.1.2.13 | EDR47584_1 | -
Triose-phosphate isomerase | Dihydroxyacetone phosphate <-> Glyceraldehyde 3-phosphate | cytosol | 5.3.1.1 | EDR46943_1 | -
Glyceraldehyde-3-phosphate dehydrogenase | Glyceraldehyde 3-phosphate + NAD+ + Phosphate <-> 3-Phospho-D-glyceroyl phosphate + H+ + NADH | cytosol | 1.2.1.59 | EDR46941_1 or EDR47772_1 | -
Phosphoglycerate kinase | 3-Phospho-D-glycerate + ATP <-> 3-Phospho-D-glyceroyl phosphate + ADP | cytosol | 2.7.2.3 | EDR46942_1 | -
Fructose-bisphosphatase | D-Fructose 1,6-bisphosphate + H2O -> D-Fructose 6-phosphate + Phosphate | cytosol | 3.1.3.11 | EDR48045_1 | - Closed in the default model.
Glucose-6-phosphate isomerase | D-Glucose 6-phosphate <-> D-Fructose 6-phosphate | cytosol | 5.3.1.9 | EDR46205_1 | -
Glycine-cleavage complex | NAD+ + Dihydrolipolprotein -> H+ + NADH + Lipoylprotein | cytosol | 1.8.1.4 | EDR46922_1 | -
Phosphoglycerate mutase | D-Glycerate 2-phosphate <-> 3-Phospho-D-glycerate | cytosol | 5.4.2.12 | EDR46945_1 or EDR47215_1 or EDR48291_1 | -
Glucose-6-phosphate phosphatase | D-Glucose 6-phosphate + H2O -> D-Glucose + Phosphate | cytosol | 3.1.3.9 | EDR47570_1 | -
Hexokinase (D-glucose:ATP) | ATP + D-Glucose -> ADP + D-Glucose 6-phosphate + H+ | cytosol | 2.7.1.2 | EDR48054_1 or EDR48215_1 | -
1,4-alpha-glucan branching enzyme (glycogen -> bglycogen) | Glycogen -> Branching glycogen | cytosol | 2.4.1.18 | EDR46219_1 | -
Glycogen phosphorylase | Branching glycogen + Phosphate -> D-Glucose 1-phosphate | cytosol | 2.4.1.1 | EDR46157_1 or EDR47042_1 | -
Glucose-1-phosphate adenylyltransferase | ATP + D-Glucose 1-phosphate + H+ -> ADPglucose + Diphosphate | cytosol | 2.7.7.27 | EDR46267_1 or EDR46268_1 or EDR47779_1 | -
Glycogen synthase (ADPGlc) | ADPglucose -> ADP + Glycogen + H+ | cytosol | 2.4.1.21 | EDR48541_1 | -
Glycogen phosphorylase | Glycogen + Phosphate -> D-Glucose 1-phosphate | cytosol | - | EDR46157_1 or EDR46219_1 or EDR47042_1 | -

Subsystem: Glycolysis / Gluconeogenesis